Cysteine Metabolism in an organism or community that the file does not name
Subsystem of SRR9222053.asm1 (Gibbons-Lab/2021_microbiome_course_data), a genome-scale metabolic model of an organism or community that the file does not name. It holds 16 reactions and 14 genes.
The model file names no subsystems; reactions are grouped by the subsystem or pathway that their identifiers have in BiGG, VMH, KEGG or MetaCyc, so a group may be only a fragment of its pathway.

- 3-Sulfino-L-alanine + 2-Oxoglutarate + H+ <=> 3-Sulfinopyruvate + L-Glutamate in the cytosol. 3-sulfino-alanine transaminase (irreversible) (EC 2.6.1.1), encoded by k141_195_9 or k141_672_190. MetaNetX MNXR94980.
- Cys Gly + H2O => L-Cysteine + Glycine in the cytosol. Alanyl aminopeptidase (cys-gly) (EC 3.4.11.1, 3.4.11.2, 3.4.11.23, 3.4.13.-, 3.4.13.18), encoded by k141_177_10 or k141_665_40 or k141_693_153 or (k141_693_153 and k141_693_192). Rhea 28783, 28784; KEGG R00899; MetaNetX MNXR95828.
- L-Cysteine + H2O => Hydrogen sulfide + Ammonium + Pyruvate in the cytosol. Cysteine Desulfhydrase (EC 4.4.1.1, 4.4.1.28, 4.4.1.8), encoded by k141_568_10 or k141_568_11. Rhea 24931, 24932; KEGG R00782; MetaNetX MNXR96994.
- O-Acetyl-L-serine + Hydrogen sulfide => Acetate + L-Cysteine + H+ in the cytosol. Cysteine synthase (EC 2.5.1.47, 2.5.1.65), encoded by k141_193_5. Rhea 14829, 14830; KEGG R00897; MetaNetX MNXR97007.
- L-Cysteine <=> L-Alanine + Sulfur in the cytosol. Cysteine desulfurase, encoded by k141_665_40. MetaNetX MNXR138195.
- 2-Oxoglutarate + L-Cysteine => L-Glutamate + Mercaptopyruvate in the cytosol. Cysteine transaminase (EC 2.6.1.1, 2.6.1.3), encoded by k141_195_9 or k141_672_190. Rhea 17441, 17442; KEGG R00895, R00896; MetaNetX MNXR96990.
- O-Acetyl-L-serine + Hydrogen sulfide => Acetate + L-Cysteine + H+ in the cytosol. Cysteine synthase (EC 2.5.1.47, 2.5.1.65), encoded by k141_193_5. Rhea 14829, 14830; KEGG R00897; MetaNetX MNXR97007.
- 3-Sulfino-L-alanine + 2-Oxoglutarate + H+ => 3-Sulfinopyruvate + L-Glutamate in the cytosol. ASPA2, encoded by k141_672_190.
- ATP + GTP + H2O + Sulfate => Adenosine 5'-phosphosulfate + GDP + Phosphate + Diphosphate in the cytosol. Sulfate adenyltransferase (EC 2.7.7.4), encoded by k141_332_12. MetaNetX MNXR104241.
- Adenosine 5'-phosphosulfate + ATP => ADP + H+ + 3'-Phosphoadenylyl sulfate in the cytosol. Adenylyl-sulfate kinase (EC 2.7.1.25), encoded by k141_332_12. Rhea 24152, 24153; KEGG R00509; MetaNetX MNXR95159.
- 3'-Phosphoadenylyl sulfate + Reduced thioredoxin => 2 H+ + Adenosine 3',5'-bisphosphate + Sulfite + Oxidized thioredoxin in the cytosol. Phosphoadenylyl-sulfate reductase (thioredoxin) (EC 1.8.4.8), encoded by k141_484_4 or k141_672_100. KEGG R02021; MetaNetX MNXR102376.
- H2O + Adenosine 3',5'-bisphosphate => AMP + Phosphate in the cytosol. 3',5'-bisphosphate nucleotidase (EC 3.1.3.7, 3.1.3.97), encoded by k141_693_145. Rhea 10040, 10041; KEGG R00188; MetaNetX MNXR96321.
- Acetyl-CoA + L-Serine <=> O-Acetyl-L-serine + CoA in the cytosol. Serine O-acetyltransferase (EC 2.3.1.30), encoded by k141_484_11. Rhea 24560, 24561; KEGG R00586; MetaNetX MNXR104275.
- O-Acetyl-L-serine + Reduced thioredoxin + Thiosulfate => Acetate + L-Cysteine + H+ + Sulfite + Oxidized thioredoxin in the cytosol. Cysteine synthase  Thiosulfate (EC 2.5.1.47, 2.5.1.49, 4.2.99.8), encoded by k141_193_5. KEGG R04859; MetaNetX MNXR95636.
- O-Acetyl-L-serine + Thiosulfate => Acetate + S-Sulfo-L-cysteine in the cytosol. O-acetyl-L-serine sulfhydrylase (EC 2.5.1.47), encoded by k141_193_5 or k141_568_11. Rhea 30891, 30892; KEGG R03132; MetaNetX MNXR95415.
- 2 Reduced glutathione + S-Sulfo-L-cysteine => L-Cysteine + Oxidized glutathione + H+ + Sulfite in the cytosol. S-sulfo-L-cysteine sulfite lyase, no gene assigned. MetaNetX MNXR104299.